One subsystem of AGORA2 Ruminococcaceae nov ERR1022313, a genome-scale metabolic model of Ruminococcaceae nov ERR1022313, version 2.01: 9 reactions and 7 genes.

1. Acetyl Coenzyme A C-Acetyltransferase, EC 2.3.1.9
   2 Acetyl-CoA <=> Acetoacetyl-CoA + CoA  (cytosol)
   Genes: ERR1022313.contigs.RAST.CDS.5292 or ERR1022313.contigs.RAST.CDS.5292

2. anthranilate synthase, EC 4.1.3.27
   chorismate + L-glutamine => anthranilate + L-glutamate + H+ + Pyruvate  (cytosol)
   Genes: unknown gene and ERR1022313.contigs.RAST.CDS.2164

3. anthranilate phosphoribosyltransferase, EC 2.4.2.18
   anthranilate + 5-Phospho-alpha-D-ribose 1-diphosphate => Diphosphate + N-(5-Phospho-D-ribosyl)anthranilate  (cytosol)
   Genes: ERR1022313.contigs.RAST.CDS.2162

4. phosphoribosylanthranilate isomerase, EC 5.3.1.24
   N-(5-Phospho-D-ribosyl)anthranilate <=> 1-(2-Carboxyphenylamino)-1-deoxy-D-ribulose 5-phosphate  (cytosol)
   Genes: ERR1022313.contigs.RAST.CDS.2160

5. indole-3-glycerol-phosphate synthase, EC 4.1.1.48
   1-(2-Carboxyphenylamino)-1-deoxy-D-ribulose 5-phosphate + H+ => C-(3-Indolyl)-glycerol 3-phosphate + CO2 + H2O  (cytosol)
   Genes: ERR1022313.contigs.RAST.CDS.2161

6. tryptophan synthase (indoleglycerol phosphate), EC 4.2.1.20
   C-(3-Indolyl)-glycerol 3-phosphate + L-serine => Glyceraldehyde 3-phosphate + H2O + L-tryptophan  (cytosol)
   Genes: ERR1022313.contigs.RAST.CDS.2159 and ERR1022313.contigs.RAST.CDS.2158

7. (1S,2R)-1-C-(indol-3-yl)glycerol 3-phosphate, EC 4.2.1.20
   C-(3-Indolyl)-glycerol 3-phosphate <=> Glyceraldehyde 3-phosphate + Indole  (cytosol)
   Genes: ERR1022313.contigs.RAST.CDS.2159 and ERR1022313.contigs.RAST.CDS.2158

8. tryptophan synthase (indole), EC 4.2.1.122, 4.2.1.20
   Indole + L-serine => H2O + L-tryptophan  (cytosol)
   Genes: ERR1022313.contigs.RAST.CDS.2159 and ERR1022313.contigs.RAST.CDS.2158

9. anthranilate synthase 2, EC 4.1.3.27
   chorismate + Ammonium => anthranilate + H2O + H+ + Pyruvate  (cytosol)
   Genes: unknown gene and ERR1022313.contigs.RAST.CDS.2164

Genes: ERR1022313.contigs.RAST.CDS.5292, ERR1022313.contigs.RAST.CDS.2162, ERR1022313.contigs.RAST.CDS.2164, ERR1022313.contigs.RAST.CDS.2161, ERR1022313.contigs.RAST.CDS.2160, ERR1022313.contigs.RAST.CDS.2159, ERR1022313.contigs.RAST.CDS.2158

Subsystem: Tryptophan metabolism